One subsystem of TBE6-bin-01 (celawson87/reverseEcology), a genome-scale metabolic model of an organism or community that the file does not name: 3 reactions and 1 gene.
The model file names no subsystems; reactions are grouped by the subsystem or pathway that their identifiers have in BiGG, VMH, KEGG or MetaCyc, so a group may be only a fragment of its pathway.

reaction | equation | compartment | EC | gene rule | PMID
rxn07680 | NAD + 3-Hydroxy-OPC8-CoA ⇌ NADH + H+ + 3-Oxo-OPC8-CoA | cytosol | 1.1.1.211, 1.1.1.35 | TBE6-bin-01_CDS_2638 | -
rxn07688 | NAD + 3-Hydroxy-OPC4-CoA ⇌ NADH + H+ + 3-Oxo-OPC4-CoA | cytosol | 1.1.1.211, 1.1.1.35 | TBE6-bin-01_CDS_2638 | -
rxn07684 | NAD + 3-Hydroxy-OPC6-CoA ⇌ NADH + H+ + 3-Oxo-OPC6-CoA | cytosol | 1.1.1.211, 1.1.1.35 | TBE6-bin-01_CDS_2638 | -

Subsystem: alpha-Linolenic acid metabolism